iCHO_K1_published (KontoravdiLab/Bilevel-strain-design): COA CATABOLISM
Organism: an organism or community that the file does not name
5 reactions and 1 gene.

1. Lysosomal Acid Phosphorylase (CoA) (LAPCOAe)
   Coenzyme A + H2O -> Dephospho-CoA + hydrogenphosphate  (extracellular space)

2. phosphatase (pan4p) (PAN4PP), EC 3.1.3.-
   H2O + Pantetheine 4'-phosphate -> hydrogenphosphate + pantetheine  (cytosol)

3. Hydrolase Class ( RXN R02973) (PNTEH), EC 3.5.1.92
   H2O + pantetheine -> Cysteaminium; 2-sulfanylethanaminium + (R)-Pantothenate  (cytosol)
   Genes: 100750608

4. ATP:pantothenate 4-phosphotransferase Pantothenate and CoA biosynthesis EC:2.7.1.33 (r0679)
   N-[(R)-pantothenoyl]-L-cysteinate + ATP(4-) -> N-((R)-4-Phosphopantothenoyl)-L-cysteine + ADP(3-) + proton  (cytosol)

5. ATP:pantothenate 4-phosphotransferase Pantothenate and CoA biosynthesis EC:2.7.1.33 (r0680)
   N-[(R)-pantothenoyl]-L-cysteinate + ATP(4-) <-> N-((R)-4-Phosphopantothenoyl)-L-cysteine + ADP(3-) + proton  (mitochondria)